A KEGG organism pathway
Organism: Nocardioides sp. S5-5
The steps and any description are KEGG's general ones. This genome's genes are matched to them by orthology.
Only part of this genome's gene assignments is listed here.

## Reactions
L-Glutamate <=> Ammonia + 2-Oxoglutarate. L-Glutamate + NADP+ + H2O <=> 2-Oxoglutarate + Ammonia + NADPH + H+ (R00248, EC 1.4.1.13, 1.4.1.4). Catalysed by glutamate dehydrogenase (NADP+): gdhA (ACUP6Y_01645); glutamate synthase (NADPH) large chain: gltB (ACUP6Y_13520).
L-Glutamine + 2-Oxoglutarate => L-Glutamate. 2 L-Glutamate + NADP+ <=> L-Glutamine + 2-Oxoglutarate + NADPH + H+ (R00114, EC 1.4.1.13). Catalysed by glutamate synthase (NADPH) large chain: gltB.
L-Glutamine => D-Glucosamine 6-phosphate. L-Glutamine + D-Fructose 6-phosphate <=> L-Glutamate + D-Glucosamine 6-phosphate (R00768, EC 2.6.1.16). Catalysed by glutamine---fructose-6-phosphate transaminase (isomerizing): glmS (ACUP6Y_05235), glmS (ACUP6Y_23245).
L-Glutamine => 5-Phosphoribosylamine. 5-Phosphoribosylamine + Diphosphate + L-Glutamate <=> L-Glutamine + 5-Phospho-alpha-D-ribose 1-diphosphate + H2O (R01072, EC 2.4.2.14). Catalysed by amidophosphoribosyltransferase: purF (ACUP6Y_03800).
L-Aspartate => N-(L-Arginino)succinate. ATP + L-Citrulline + L-Aspartate <=> AMP + Diphosphate + N-(L-Arginino)succinate (R01954, EC 6.3.4.5). Catalysed by argininosuccinate synthase: argG (ACUP6Y_12710).

Name of this pathway: Alanine, aspartate and glutamate metabolism - Nocardioides sp. S5-5
KEGG pathway nocs00250
Class: Metabolism > Amino acid metabolism
